iCN718 strain model 470.1579: Lysine degradation
Organism: Acinetobacter baumannii strain 470.1579
5 reactions and 4 genes.

reaction | equation | compartment | EC | gene rule | PMID
OGDE1 | 2 Oxoadipate + Lipoamide C8H15NOS2 -> S-Glutaryldihydrolipoamide + CO2 | cytosol | - | ABAYE0780 | -
Glutaryl CoAdihydrolipoamide S succinyltransferase | S-Glutaryldihydrolipoamide + CoA <-> Dihydrolipoamide C8H17NOS2 + Glutaryl-CoA mitochondria | cytosol | 2.3.1.61 | ABAYE0781 | -
GCDH | Glutaryl-CoA mitochondria <-> Crotonoyl-CoA + CO2 | cytosol | - | ABAYE3097 | -
ABSD | L-Lysine + NADPH + O2 <-> NADP+ + Nhlys | cytosol | - | ABAYE1094 | -
ALDH_1 | H2O + (S)-Methylmalonate semialdehyde + NAD+ <-> 2 H+ + Methylmalonate + NADH | cytosol | - | - | -